Pathway: Fatty acid biosynthesis - Psychrobacter sp. P11G5
KEGG pathway psyg00061
Organism: Psychrobacter sp. P11G5 (Prokaryotes > Bacteria > other Gammaproteobacteria > Psychrobacter)
Derived from the reference map by orthology, which does not show that the pathway is active here.
Class: Metabolism > Lipid metabolism

Fatty acid biosynthesis, elongation (module M00083, complete in this genome):
Step 1: Acetyl-[acyl-carrier protein] + Malonyl-[acyl-carrier protein] => Acetoacetyl-[acp]. Acetyl-[acyl-carrier protein] + Malonyl-[acyl-carrier protein] <=> Acetoacetyl-[acp] + CO2 + Acyl-carrier protein (R04355, EC 2.3.1.179, 2.3.1.41). Catalysed by 3-oxoacyl-[acyl-carrier-protein] synthase I: AK825_12490; 3-oxoacyl-[acyl-carrier-protein] synthase II: AK825_12920.
Step 2: Acetoacetyl-[acp] <=> (3R)-3-Hydroxybutanoyl-[acyl-carrier protein]. (3R)-3-Hydroxybutanoyl-[acyl-carrier protein] + NADP+ <=> Acetoacetyl-[acp] + NADPH + H+ (R04533, EC 1.1.1.100). Catalysed by 3-oxoacyl-[acyl-carrier protein] reductase: fabG (AK825_03020), fabG (AK825_08080), AK825_12345.
Step 3: (3R)-3-Hydroxybutanoyl-[acyl-carrier protein] <=> But-2-enoyl-[acyl-carrier protein]. (3R)-3-Hydroxybutanoyl-[acyl-carrier protein] <=> But-2-enoyl-[acyl-carrier protein] + H2O (R04428, EC 4.2.1.59). Catalysed by 3-hydroxyacyl-[acyl-carrier-protein] dehydratase: AK825_08745.
Step 4: But-2-enoyl-[acyl-carrier protein] <=> Butyryl-[acp]. Butyryl-[acp] + NAD+ <=> But-2-enoyl-[acyl-carrier protein] + NADH + H+ (R04429, EC 1.3.1.9). Catalysed by enoyl-[acyl-carrier protein] reductase I: AK825_06310. Alternatively: Butyryl-[acp] + NADP+ <=> But-2-enoyl-[acyl-carrier protein] + NADPH + H+ (R04430, EC 1.3.1.10). Catalysed by enoyl-[acyl-carrier protein] reductase I: AK825_06310.
Step 5: Butyryl-[acp] + Malonyl-[acyl-carrier protein] => 3-Oxohexanoyl-[acp]. Butyryl-[acp] + Malonyl-[acyl-carrier protein] <=> 3-Oxohexanoyl-[acp] + CO2 + Acyl-carrier protein (R04952, EC 2.3.1.179, 2.3.1.41). Catalysed by 3-oxoacyl-[acyl-carrier-protein] synthase I: AK825_12490; 3-oxoacyl-[acyl-carrier-protein] synthase II: AK825_12920.
Step 6: 3-Oxohexanoyl-[acp] <=> (3R)-3-Hydroxyhexanoyl-[acyl-carrier protein]. (3R)-3-Hydroxyhexanoyl-[acyl-carrier protein] + NADP+ <=> 3-Oxohexanoyl-[acp] + NADPH + H+ (R04953, EC 1.1.1.100). Catalysed by 3-oxoacyl-[acyl-carrier protein] reductase: fabG, AK825_12345.
Step 7: (3R)-3-Hydroxyhexanoyl-[acyl-carrier protein] <=> trans-Hex-2-enoyl-[acp]. (3R)-3-Hydroxyhexanoyl-[acyl-carrier protein] <=> trans-Hex-2-enoyl-[acp] + H2O (R04954, EC 4.2.1.59). Catalysed by 3-hydroxyacyl-[acyl-carrier-protein] dehydratase: AK825_08745.
Step 8: trans-Hex-2-enoyl-[acp] <=> Hexanoyl-[acp]. Hexanoyl-[acp] + NAD+ <=> trans-Hex-2-enoyl-[acp] + NADH + H+ (R04955, EC 1.3.1.9). Catalysed by enoyl-[acyl-carrier protein] reductase I: AK825_06310. Alternatively: Hexanoyl-[acp] + NADP+ <=> trans-Hex-2-enoyl-[acp] + NADPH + H+ (R04956, EC 1.3.1.10). Catalysed by enoyl-[acyl-carrier protein] reductase I: AK825_06310.
Step 9: Hexanoyl-[acp] + Malonyl-[acyl-carrier protein] => 3-Oxooctanoyl-[acp]. Hexanoyl-[acp] + Malonyl-[acyl-carrier protein] <=> 3-Oxooctanoyl-[acp] + CO2 + Acyl-carrier protein (R04957, EC 2.3.1.179, 2.3.1.41). Catalysed by 3-oxoacyl-[acyl-carrier-protein] synthase I: AK825_12490; 3-oxoacyl-[acyl-carrier-protein] synthase II: AK825_12920.
Step 10: 3-Oxooctanoyl-[acp] <=> (3R)-3-Hydroxyoctanoyl-[acyl-carrier protein]. (3R)-3-Hydroxyoctanoyl-[acyl-carrier protein] + NADP+ <=> 3-Oxooctanoyl-[acp] + NADPH + H+ (R04536, EC 1.1.1.100). Catalysed by 3-oxoacyl-[acyl-carrier protein] reductase: fabG, AK825_12345.
Step 11: (3R)-3-Hydroxyoctanoyl-[acyl-carrier protein] <=> trans-Oct-2-enoyl-[acp]. (3R)-3-Hydroxyoctanoyl-[acyl-carrier protein] <=> trans-Oct-2-enoyl-[acp] + H2O (R04537, EC 4.2.1.59). Catalysed by 3-hydroxyacyl-[acyl-carrier-protein] dehydratase: AK825_08745.
Step 12: trans-Oct-2-enoyl-[acp] <=> Octanoyl-[acp]. Octanoyl-[acp] + NAD+ <=> trans-Oct-2-enoyl-[acp] + NADH + H+ (R04958, EC 1.3.1.9). Catalysed by enoyl-[acyl-carrier protein] reductase I: AK825_06310. Alternatively: Octanoyl-[acp] + NADP+ <=> trans-Oct-2-enoyl-[acp] + NADPH + H+ (R04959, EC 1.3.1.10). Catalysed by enoyl-[acyl-carrier protein] reductase I: AK825_06310.
Step 13: Octanoyl-[acp] + Malonyl-[acyl-carrier protein] => 3-Oxodecanoyl-[acp]. Octanoyl-[acp] + Malonyl-[acyl-carrier protein] <=> 3-Oxodecanoyl-[acp] + CO2 + Acyl-carrier protein (R04960, EC 2.3.1.179, 2.3.1.41). Catalysed by 3-oxoacyl-[acyl-carrier-protein] synthase I: AK825_12490; 3-oxoacyl-[acyl-carrier-protein] synthase II: AK825_12920.
Step 14: 3-Oxodecanoyl-[acp] <=> (3R)-3-Hydroxydecanoyl-[acyl-carrier protein]. (3R)-3-Hydroxydecanoyl-[acyl-carrier protein] + NADP+ <=> 3-Oxodecanoyl-[acp] + NADPH (R04534, EC 1.1.1.100). Catalysed by 3-oxoacyl-[acyl-carrier protein] reductase: fabG, AK825_12345.
Step 15: (3R)-3-Hydroxydecanoyl-[acyl-carrier protein] <=> trans-Dec-2-enoyl-[acp]. (3R)-3-Hydroxydecanoyl-[acyl-carrier protein] <=> trans-Dec-2-enoyl-[acp] + H2O (R04535, EC 4.2.1.59). Catalysed by 3-hydroxyacyl-[acyl-carrier-protein] dehydratase: AK825_08745.
Step 16: trans-Dec-2-enoyl-[acp] <=> Decanoyl-[acp]. Decanoyl-[acp] + NAD+ <=> trans-Dec-2-enoyl-[acp] + NADH + H+ (R04961, EC 1.3.1.9). Catalysed by enoyl-[acyl-carrier protein] reductase I: AK825_06310. Alternatively: Decanoyl-[acp] + NADP+ <=> trans-Dec-2-enoyl-[acp] + NADPH + H+ (R04962, EC 1.3.1.10). Catalysed by enoyl-[acyl-carrier protein] reductase I: AK825_06310.
Step 17: Decanoyl-[acp] + Malonyl-[acyl-carrier protein] => 3-Oxododecanoyl-[acp]. Decanoyl-[acp] + Malonyl-[acyl-carrier protein] <=> 3-Oxododecanoyl-[acp] + CO2 + Acyl-carrier protein (R04963, EC 2.3.1.179, 2.3.1.41). Catalysed by 3-oxoacyl-[acyl-carrier-protein] synthase I: AK825_12490; 3-oxoacyl-[acyl-carrier-protein] synthase II: AK825_12920.
Step 18: 3-Oxododecanoyl-[acp] <=> (3R)-3-Hydroxydodecanoyl-[acyl-carrier protein]. (3R)-3-Hydroxydodecanoyl-[acyl-carrier protein] + NADP+ <=> 3-Oxododecanoyl-[acp] + NADPH + H+ (R04964, EC 1.1.1.100). Catalysed by 3-oxoacyl-[acyl-carrier protein] reductase: fabG, AK825_12345.
Step 19: (3R)-3-Hydroxydodecanoyl-[acyl-carrier protein] <=> trans-Dodec-2-enoyl-[acp]. (3R)-3-Hydroxydodecanoyl-[acyl-carrier protein] <=> trans-Dodec-2-enoyl-[acp] + H2O (R04965, EC 4.2.1.59). Catalysed by 3-hydroxyacyl-[acyl-carrier-protein] dehydratase: AK825_08745.
Step 20: trans-Dodec-2-enoyl-[acp] <=> Dodecanoyl-[acyl-carrier protein]. Dodecanoyl-[acyl-carrier protein] + NAD+ <=> trans-Dodec-2-enoyl-[acp] + NADH + H+ (R04724, EC 1.3.1.9). Catalysed by enoyl-[acyl-carrier protein] reductase I: AK825_06310. Alternatively: Dodecanoyl-[acyl-carrier protein] + NADP+ <=> trans-Dodec-2-enoyl-[acp] + NADPH + H+ (R04725, EC 1.3.1.10). Catalysed by enoyl-[acyl-carrier protein] reductase I: AK825_06310.
Step 21: Dodecanoyl-[acyl-carrier protein] + Malonyl-[acyl-carrier protein] => 3-Oxotetradecanoyl-[acp]. Dodecanoyl-[acyl-carrier protein] + Malonyl-[acyl-carrier protein] <=> 3-Oxotetradecanoyl-[acp] + CO2 + Acyl-carrier protein (R04726, EC 2.3.1.179, 2.3.1.41). Catalysed by 3-oxoacyl-[acyl-carrier-protein] synthase I: AK825_12490; 3-oxoacyl-[acyl-carrier-protein] synthase II: AK825_12920.
Step 22: 3-Oxotetradecanoyl-[acp] <=> (3R)-3-Hydroxytetradecanoyl-[acyl-carrier protein]. (3R)-3-Hydroxytetradecanoyl-[acyl-carrier protein] + NADP+ <=> 3-Oxotetradecanoyl-[acp] + NADPH + H+ (R04566, EC 1.1.1.100). Catalysed by 3-oxoacyl-[acyl-carrier protein] reductase: fabG, AK825_12345.
Step 23: (3R)-3-Hydroxytetradecanoyl-[acyl-carrier protein] <=> trans-Tetradec-2-enoyl-[acp]. (3R)-3-Hydroxytetradecanoyl-[acyl-carrier protein] <=> trans-Tetradec-2-enoyl-[acp] + H2O (R04568, EC 4.2.1.59). Catalysed by 3-hydroxyacyl-[acyl-carrier-protein] dehydratase: AK825_08745.
Step 24: trans-Tetradec-2-enoyl-[acp] <=> Tetradecanoyl-[acp]. Tetradecanoyl-[acp] + NAD+ <=> trans-Tetradec-2-enoyl-[acp] + NADH + H+ (R04966, EC 1.3.1.9). Catalysed by enoyl-[acyl-carrier protein] reductase I: AK825_06310. Alternatively: Tetradecanoyl-[acp] + NADP+ <=> trans-Tetradec-2-enoyl-[acp] + NADPH + H+ (R04967, EC 1.3.1.10). Catalysed by enoyl-[acyl-carrier protein] reductase I: AK825_06310.
Step 25: Tetradecanoyl-[acp] + Malonyl-[acyl-carrier protein] => 3-Oxohexadecanoyl-[acp]. Tetradecanoyl-[acp] + Malonyl-[acyl-carrier protein] <=> 3-Oxohexadecanoyl-[acp] + CO2 + Acyl-carrier protein (R04968, EC 2.3.1.179, 2.3.1.41). Catalysed by 3-oxoacyl-[acyl-carrier-protein] synthase I: AK825_12490; 3-oxoacyl-[acyl-carrier-protein] synthase II: AK825_12920.
Step 26: 3-Oxohexadecanoyl-[acp] <=> (3R)-3-Hydroxypalmitoyl-[acyl-carrier protein]. (3R)-3-Hydroxypalmitoyl-[acyl-carrier protein] + NADP+ <=> 3-Oxohexadecanoyl-[acp] + NADPH + H+ (R04543, EC 1.1.1.100). Catalysed by 3-oxoacyl-[acyl-carrier protein] reductase: fabG, AK825_12345.
Step 27: (3R)-3-Hydroxypalmitoyl-[acyl-carrier protein] <=> trans-Hexadec-2-enoyl-[acp]. (3R)-3-Hydroxypalmitoyl-[acyl-carrier protein] <=> trans-Hexadec-2-enoyl-[acp] + H2O (R04544, EC 4.2.1.59). Catalysed by 3-hydroxyacyl-[acyl-carrier-protein] dehydratase: AK825_08745.
Step 28: trans-Hexadec-2-enoyl-[acp] <=> Hexadecanoyl-[acp]. Hexadecanoyl-[acp] + NAD+ <=> trans-Hexadec-2-enoyl-[acp] + NADH + H+ (R04969, EC 1.3.1.9). Catalysed by enoyl-[acyl-carrier protein] reductase I: AK825_06310. Alternatively: Hexadecanoyl-[acp] + NADP+ <=> trans-Hexadec-2-enoyl-[acp] + NADPH + H+ (R04970, EC 1.3.1.10). Catalysed by enoyl-[acyl-carrier protein] reductase I: AK825_06310.

Fatty acid biosynthesis, initiation (module M00082, partly present):
Step 1: Acetyl-CoA <=> Malonyl-CoA. ATP + Acetyl-CoA + HCO3- <=> ADP + Orthophosphate + Malonyl-CoA (R00742, EC 6.4.1.2). Catalysed by acetyl-CoA carboxylase, biotin carboxylase subunit: AK825_05570, AK825_06455; acetyl-CoA carboxylase carboxyl transferase subunit alpha: AK825_00985; acetyl-CoA carboxylase carboxyl transferase subunit beta: AK825_02760; acetyl-CoA carboxylase biotin carboxyl carrier protein: AK825_05565, AK825_05595, AK825_06460.
Step 2: Malonyl-CoA => Malonyl-[acyl-carrier protein]. Malonyl-CoA + Acyl-carrier protein <=> CoA + Malonyl-[acyl-carrier protein] (R01626, EC 2.3.1.39). Catalysed by [acyl-carrier-protein] S-malonyltransferase: AK825_03015.
Step 3: From the substrate of step 1: Acetyl-CoA => Acetyl-[acyl-carrier protein]. Reaction R01624. No gene is listed for this step.
Step 4: Acetyl-[acyl-carrier protein] + Malonyl-[acyl-carrier protein] => Acetoacetyl-[acp]. Reaction R04355 (AK825_12490, AK825_12920), as in step 1 of module M00083.

Further reactions:
* Hexadecanoic acid => Palmitoyl-CoA. ATP + Hexadecanoic acid + CoA <=> AMP + Palmitoyl-CoA + Diphosphate (R01280, EC 6.2.1.3). Catalysed by long-chain-fatty-acid---CoA ligase: AK825_00970, AK825_12310, AK825_12315.
* Acyl-[acyl-carrier protein] + Malonyl-[acyl-carrier protein] => 3-Oxoacyl-[acyl-carrier protein]. Acyl-[acyl-carrier protein] + Malonyl-[acyl-carrier protein] <=> 3-Oxoacyl-[acyl-carrier protein] + CO2 + Acyl-carrier protein (R02768, EC 2.3.1.179, 2.3.1.41). Catalysed by 3-oxoacyl-[acyl-carrier-protein] synthase I: AK825_12490; 3-oxoacyl-[acyl-carrier-protein] synthase II: AK825_12920.
* 3-Oxoacyl-[acyl-carrier protein] <=> (3R)-3-Hydroxyacyl-[acyl-carrier protein]. (3R)-3-Hydroxyacyl-[acyl-carrier protein] + NADP+ <=> 3-Oxoacyl-[acyl-carrier protein] + NADPH + H+ (R02767, EC 1.1.1.100). Catalysed by 3-oxoacyl-[acyl-carrier protein] reductase: fabG, AK825_12345.
* (3R)-3-Hydroxyacyl-[acyl-carrier protein] <=> trans-2,3-Dehydroacyl-[acyl-carrier protein]. (3R)-3-Hydroxyacyl-[acyl-carrier protein] <=> trans-2,3-Dehydroacyl-[acyl-carrier protein] + H2O (R10208, EC 4.2.1.59). Catalysed by 3-hydroxyacyl-[acyl-carrier-protein] dehydratase: AK825_08745.
* trans-2,3-Dehydroacyl-[acyl-carrier protein] <=> Acyl-[acyl-carrier protein]. Acyl-[acyl-carrier protein] + NAD+ <=> trans-2,3-Dehydroacyl-[acyl-carrier protein] + NADH + H+ (R01403, EC 1.3.1.9). Catalysed by enoyl-[acyl-carrier protein] reductase I: AK825_06310.
* trans-2,3-Dehydroacyl-[acyl-carrier protein] <=> Acyl-[acyl-carrier protein]. Acyl-[acyl-carrier protein] + NADP+ <=> trans-2,3-Dehydroacyl-[acyl-carrier protein] + NADPH + H+ (R01404, EC 1.3.1.10). Catalysed by enoyl-[acyl-carrier protein] reductase I: AK825_06310.
* Hexadecanoyl-[acp] + Malonyl-[acyl-carrier protein] => 3-Oxostearoyl-[acp]. Hexadecanoyl-[acp] + Malonyl-[acyl-carrier protein] <=> 3-Oxostearoyl-[acp] + Acyl-carrier protein + CO2 (R07762, EC 2.3.1.179, 2.3.1.41). Catalysed by 3-oxoacyl-[acyl-carrier-protein] synthase I: AK825_12490; 3-oxoacyl-[acyl-carrier-protein] synthase II: AK825_12920.
* 3-Oxostearoyl-[acp] <=> (3R)-3-Hydroxyoctadecanoyl-[acyl-carrier protein]. 3-Oxostearoyl-[acp] + NADPH + H+ <=> (3R)-3-Hydroxyoctadecanoyl-[acyl-carrier protein] + NADP+ (R07763, EC 1.1.1.100). Catalysed by 3-oxoacyl-[acyl-carrier protein] reductase: fabG, AK825_12345.
* (3R)-3-Hydroxyoctadecanoyl-[acyl-carrier protein] <=> (2E)-Octadecenoyl-[acp]. (3R)-3-Hydroxyoctadecanoyl-[acyl-carrier protein] <=> (2E)-Octadecenoyl-[acp] + H2O (R07764, EC 2.3.1.-, 4.2.1.-). Catalysed by 3-hydroxyacyl-[acyl-carrier-protein] dehydratase: AK825_08745.
* (2E)-Octadecenoyl-[acp] <=> Octadecanoyl-[acyl-carrier protein]. (2E)-Octadecenoyl-[acp] + NADH + H+ <=> Octadecanoyl-[acyl-carrier protein] + NAD+ (R07765, EC 1.3.1.9). Catalysed by enoyl-[acyl-carrier protein] reductase I: AK825_06310.
* Long-chain fatty acid => Long-chain acyl-CoA. ATP + Long-chain fatty acid + CoA <=> AMP + Diphosphate + Long-chain acyl-CoA (R00390, EC 6.2.1.3). Catalysed by long-chain-fatty-acid---CoA ligase: AK825_00970, AK825_12310, AK825_12315.

Other genes on the map:
* AK825_03025: acyl carrier protein [K02078]

Modules complete in this genome:
* beta-Oxidation, acyl-CoA synthesis (M00086)
* Fatty acid biosynthesis, elongation (M00083)
